# phospholipid biosynthesis (CL(17:0cycw7c/16:1(9Z)/17:0cycw7c/16:1(9Z))) (PW001696)

Organism: Escherichia coli K-12 MG1655
Source: ECMDB

## Reactions of these enzymes among the pathway's metabolites
1. Dihydroxyacetone phosphate + Hydrogen Ion + NADPH => NADP + Glycerol 3-phosphate; enzyme: Glycerol-3-phosphate dehydrogenase [NAD(P)+] (gpsA)
2. DG(19:1(9Z)/18:1(9Z)/0:0) + Hydrogen Ion + Cytidine triphosphate => Pyrophosphate + CDP-DG(19:1(9Z)/18:1(9Z)); enzyme: Phosphatidate cytidylyltransferase (cdsA)
3. CDP-DG(19:1(9Z)/18:1(9Z)) + Glycerol 3-phosphate => Hydrogen Ion + Cytidine monophosphate + PGP(18:1(9Z)/18:1(9Z)); enzyme: CDP-diacylglycerol--glycerol-3-phosphate 3-phosphatidyltransferase (pgsA)
4. Water + PGP(16:1(9Z)/16:1(9Z)) => Phosphate + PG(16:1(9Z)/16:1(9Z)); enzyme: Phosphatidylglycerophosphatase A (pgpA), Phosphatidylglycerophosphatase B (pgpB)

## Proteins
1-acyl-sn-glycerol-3-phosphate acyltransferase (plsC, b3018, P26647); Acyl carrier protein (acpP, b1094, P0A6A8); CDP-diacylglycerol--glycerol-3-phosphate 3-phosphatidyltransferase (pgsA, b1912, P0ABF8); CDP-diacylglycerol--serine O-phosphatidyltransferase (pssA, b2585, P23830); Cardiolipin synthase C (clsC, b1046, P75919); Glycerol-3-phosphate acyltransferase (plsB, b4041, P0A7A7); Glycerol-3-phosphate dehydrogenase [NAD(P)+] (gpsA, b3608, P0A6S7); Phosphatidate cytidylyltransferase (cdsA, b0175, P0ABG1); Phosphatidylglycerophosphatase A (pgpA, b0418, P18200); Phosphatidylglycerophosphatase B (pgpB, b1278, P0A924)

## Metabolites
CDP-DG(19:1(9Z)/18:1(9Z)); CL(17:0cycw7c/16:1(9Z)/17:0cycw7c/16:1(9Z)); Coenzyme A; Cytidine monophosphate; Cytidine triphosphate; DG(19:1(9Z)/18:1(9Z)/0:0); Dihydroxyacetone phosphate; Ethanolamine; Glycerol 3-phosphate; Hydrogen ion; L-Serine; LPA(18:1(9Z)/0:0); NADP; NADPH; Octadecenoyl-CoA (N-C18:1CoA); PE(17:0cycw7c/17:0cycw7c); PG(16:1(9Z)/16:1(9Z)); PGP(16:1(9Z)/16:1(9Z)); PGP(18:1(9Z)/18:1(9Z)); PS(19:iso/18:1(9Z)); Phosphate; Pyrophosphate; Stearoyl-CoA; Water